Lactobacillus plantarum strain SNU.Lp177 (Tjmoutinho/Lactobacillus): Thiamine metabolism
Organism: Lactiplantibacillus plantarum
8 reactions and 7 genes.
The model file names no subsystems; reactions are grouped by the subsystem or pathway that their identifiers have in BiGG, VMH, KEGG or MetaCyc, so a group may be only a fragment of its pathway.

- ATP + Thiamin <-> AMP + TPP + H+ in the cytosol. ATP:thiamine diphosphotransferase (EC 2.7.6.2), encoded by 1590_._151_._peg_._1990.
- ATP + H+ + Thiamine phosphate <-> ADP + TPP in the cytosol. ATP:thiamin-phosphate phosphotransferase (EC 2.7.4.16), encoded by 1590_._151_._peg_._2788.
- H2O + Thiamin -> H+ + Toxopyrimidine + 4-Methyl-5--2-hydroxyethyl-thiazole in the cytosol. Thiamin hydrolase (EC 3.5.99.2), encoded by 1590_._151_._peg_._1154.
- ATP + Toxopyrimidine <-> ADP + H+ + 4-Amino-5-phosphomethyl-2-methylpyrimidine in the cytosol. ATP:4-amino-5-hydroxymethyl-2-methylpyrimidine 5-phosphotransferase (EC 2.7.1.49), encoded by 1590_._151_._peg_._3079.
- ATP + H+ + 4-Amino-5-phosphomethyl-2-methylpyrimidine <-> ADP + 4-Amino-2-methyl-5-diphosphomethylpyrimidine in the cytosol. ATP:4-amino-2-methyl-5-phosphomethylpyrimidine phosphotransferase (EC 2.7.4.7), encoded by 1590_._151_._peg_._3079.
- 4-Methyl-5--2-phosphoethyl-thiazole + 4-Amino-2-methyl-5-diphosphomethylpyrimidine <-> PPi + Thiamine phosphate in the cytosol. 2-methyl-4-amino-5-hydroxymethylpyrimidine-diphosphate:4-methyl-5-(2-phosphoethyl)-thiazole 2-methyl-4-aminopyridine-5-methenyltransferase (EC 2.5.1.3), encoded by 1590_._151_._peg_._3078.
- ATP + 4-Methyl-5--2-hydroxyethyl-thiazole <-> ADP + H+ + 4-Methyl-5--2-phosphoethyl-thiazole in the cytosol. ATP:4-methyl-5-(2-hydroxyethyl)-thiazole 2-phosphotransferase (EC 2.7.1.50), encoded by 1590_._151_._peg_._3080.
- Pyruvate + H+ + Glyceraldehyde3-phosphate -> CO2 + 1-deoxy-D-xylulose5-phosphate in the cytosol. 1-Deoxy-D-xylulose-5-phosphate pyruvate-lyase (carboxylating) (EC 2.2.1.7), encoded by 1590_._151_._peg_._1071.